One subsystem of Path2Models BMID000000141542, a genome-scale metabolic model of Brucella suis (strain ATCC 23445 / NCTC 10510): 5 reactions and 4 genes.
The model assigns no subsystems; reactions are grouped by the KEGG pathway of their KEGG reaction, so a group may be only a fragment of its pathway. Arrows are two-way because the pipeline did not curate directions.

1. 2-phenylacetamide amidohydrolase, EC 3.5.1.4
   H(+) + H2O + 2-phenylacetamide <-> H(+) + NH4(+) + phenylacetate  (intracellular)
   Genes: BSUIS_B0104
   KEGG R02540

2. R05551, EC 3.5.1.4, 3.5.1.49
   H2O + acrylamide <-> acrylate + NH4(+)  (intracellular)
   Genes: BSUIS_B0104 or MetaCyc_GJIC_2117_MONOMER or MetaCyc_GJIC_598_MONOMER
   KEGG R05551

3. Acrylonitrile aminohydrolase, EC 3.5.5.1, 3.5.5.5, 3.5.5.7
   H(+) + 2 H2O + acrylonitrile <-> H(+) + acrylate + NH4(+)  (intracellular)
   KEGG R05358

4. R05404, EC 1.13.11.2
   H(+) + 2-Hydroxy-6-oxoocta-2,4,7-trienoate <-> dioxygen + 3-Vinylcatechol  (intracellular)
   Genes: BSUIS_B1390
   KEGG R05404

5. acrylamide hydro-lyase, EC 4.2.1.66, 4.2.1.84
   H2O + acrylonitrile <-> acrylamide  (intracellular)
   KEGG R05379

Subsystem: Styrene degradation